C_beijerinckii_13821 (DriesClose/Validation-PaRMMoSaHN): PWY-8443
Organism: an organism or community that the file does not name
3 reactions and 6 genes.

reaction | equation | compartment | EC | gene rule | PMID
rxn00165_c0: L-serine ammonia-lyase | L-Serine -> Pyruvate + NH3 | cytosol | 4.3.1.17, 4.2.1.13 | EGBHEG_08835 and EGBHEG_08840 | -
rxn00283_c0: alanine racemase | L-Alanine <-> D-Alanine | cytosol | 5.1.1.10, 5.1.1.1 | EGBHEG_02790 or EGBHEG_05020 or EGBHEG_10845 | -
rxn00737_c0: L-threonine ammonia-lyase (2-oxobutanoate-forming) | L-Threonine -> NH3 + 2-Oxobutyrate | cytosol | 4.3.1.19, 4.2.1.16 | EGBHEG_21715 | -

Genes: EGBHEG_08835, EGBHEG_08840, EGBHEG_02790, EGBHEG_05020, EGBHEG_10845, EGBHEG_21715